# Metabolic pathways - Alloyangia pacifica (part 8 of 9)
KEGG pathway ypac01100
Organism: Alloyangia pacifica (Prokaryotes > Bacteria > Alphaproteobacteria > Alloyangia)
Derived from the reference map by orthology, which does not show that the pathway is active here.
Only part of this genome's gene assignments is listed here.

[Further reactions]
  3-Indoleacetonitrile <=> Indole-3-acetate. 3-Indoleacetonitrile + 2 H2O <=> Indole-3-acetate + Ammonia (R03093, EC 3.5.5.1). Catalysed by nitrilase: CEW88_08565, CEW88_19585.
  4-Hydroxybenzoyl-CoA <=> 4-Hydroxybenzoate. 4-Hydroxybenzoyl-CoA + H2O <=> 4-Hydroxybenzoate + CoA (R01301, EC 3.1.2.23). Catalysed by 4-hydroxybenzoyl-CoA thioesterase: CEW88_22150, CEW88_22165.
  Phenylacetyl-CoA <=> Phenylacetic acid. Phenylacetyl-CoA + H2O <=> Phenylacetic acid + CoA (R09840, EC 3.1.2.-). Catalysed by acyl-CoA thioesterase: paaD (CEW88_22760).
  3-Oxoadipyl-CoA <=> 3-Oxoadipate. Succinyl-CoA + 3-Oxoadipate <=> Succinate + 3-Oxoadipyl-CoA (R02990, EC 2.8.3.6). Catalysed by 3-oxoadipate CoA-transferase, alpha subunit: CEW88_09760; 3-oxoadipate CoA-transferase, beta subunit: CEW88_09755.
  L-Formylkynurenine <=> Formylanthranilate. L-Formylkynurenine + H2O <=> Formylanthranilate + L-Alanine (R03936, EC 3.7.1.3). Catalysed by kynureninase: kynU, CEW88_22520.
  Formylanthranilate <=> Anthranilate. Formylanthranilate + H2O <=> Formate + Anthranilate (R00988, EC 3.5.1.9). Catalysed by arylformamidase: CEW88_00050.
  Anthranilate <=> L-Kynurenine. L-Kynurenine + H2O <=> Anthranilate + L-Alanine (R00987, EC 3.7.1.3). Catalysed by kynureninase: kynU, CEW88_22520.
  3-Hydroxyanthranilate <=> Cinnavalininate. 2 3-Hydroxyanthranilate + 4 Oxygen <=> Cinnavalininate + 2 Superoxide + 2 Hydrogen peroxide + 2 H+ (R02670, EC 1.11.1.21, 1.11.1.6). Catalysed by catalase: CEW88_03800, CEW88_08740; catalase-peroxidase: katG.
  Nicotinate D-ribonucleotide <=> Nicotinate. Nicotinate D-ribonucleotide + Diphosphate + ADP + Orthophosphate <=> Nicotinate + 5-Phospho-alpha-D-ribose 1-diphosphate + ATP + H2O + H+ (R01724, EC 6.3.4.21). Catalysed by nicotinate phosphoribosyltransferase: pncB (CEW88_01140).
  Nicotinate <=> Nicotinamide. Nicotinamide + H2O <=> Nicotinate + Ammonia (R01268, EC 3.5.1.19). Catalysed by nicotinamidase/pyrazinamidase: CEW88_01145.
  Nicotinate D-ribonucleotide <=> Deamino-NAD+. Deamino-NAD+ + H2O <=> AMP + Nicotinate D-ribonucleotide (R03004, EC 3.6.1.22, 3.6.1.9). Catalysed by NAD+ diphosphatase: CEW88_10790; nucleoside triphosphate diphosphatase: CEW88_09520.
  Nicotinate D-ribonucleotide <=> Nicotinate D-ribonucleoside. Nicotinate D-ribonucleotide + H2O <=> Nicotinate D-ribonucleoside + Orthophosphate (R03346, EC 3.1.3.5). Catalysed by 5'/3'-nucleotidase: CEW88_17750; 5'-nucleotidase / UDP-sugar diphosphatase: CEW88_03230.
  Nicotinate D-ribonucleoside <=> Nicotinate. Nicotinate D-ribonucleoside + Orthophosphate <=> Nicotinate + alpha-D-Ribose 1-phosphate + H+ (R02295, EC 2.4.2.1). Catalysed by purine-nucleoside phosphorylase: deoD.
  NAD+ <=> Nicotinamide. NAD+ + Histone N6-acetyl-L-lysine + H2O <=> Nicotinamide + Histone-L-lysine + O-Acetyl-ADP-ribose + H+ (R10633, EC 2.3.1.286). Catalysed by NAD-dependent protein deacetylase/lipoamidase: CEW88_04205.
  NAD+ <=> Nicotinamide. NAD+ + Protein N6-acetyl-L-lysine + H2O <=> Nicotinamide + Protein lysine + O-Acetyl-ADP-ribose + H+ (R10634, EC 2.3.1.286). Catalysed by NAD-dependent protein deacetylase/lipoamidase: CEW88_04205.
  NAD+ <=> NADP+. NADPH + NAD+ + H+ <=> NADP+ + NADH + H+ (R13176, EC 7.1.1.1). Catalysed by proton-translocating NAD(P)+ transhydrogenase subunit alpha: CEW88_08055; proton-translocating NAD(P)+ transhydrogenase subunit beta: pntB (CEW88_08050).
  dGDP <=> dGTP. dGTP + Pyruvate <=> dGDP + Phosphoenolpyruvate (R01858, EC 2.7.1.40). Catalysed by pyruvate kinase: pyk.
  dGDP <=> dGMP. ATP + dGMP <=> ADP + dGDP (R02090, EC 2.7.4.8). Catalysed by guanylate kinase: CEW88_07475.
  dCDP <=> dCMP. ATP + dCMP <=> ADP + dCDP (R01665, EC 2.7.4.25). Catalysed by CMP/dCMP kinase: CEW88_14645.
  4-Methyl-2-oxopentanoate <=> L-Leucine. L-Leucine + H2O + NAD+ <=> 4-Methyl-2-oxopentanoate + Ammonia + NADH + H+ (R01088, EC 1.4.1.9). Catalysed by leucine dehydrogenase: CEW88_14815.
  GDP-mannose <=> GDP-D-mannuronate. GDP-mannose + H2O + 2 NAD+ <=> GDP-D-mannuronate + 2 NADH + 2 H+ (R00880, EC 1.1.1.132). Catalysed by GDP-mannose 6-dehydrogenase: CEW88_18640.
  GDP-D-mannuronate <=> (beta-D-Mannuronate)n. GDP-D-mannuronate + (beta-D-Mannuronate)n <=> (beta-D-Mannuronate)n + GDP (R08692, EC 2.4.1.33). Catalysed by mannuronan synthase: CEW88_18635; mannuronan synthase: CEW88_18630.
  (beta-D-Mannuronate)n <=> (Alginate)n (R08693, EC 5.1.3.37). Catalysed by mannuronan 5-epimerase: CEW88_18620.
  (Alginate)n <=> Oligouronide with 4-deoxy-alpha-L-erythro-hex-4-enopyranuronosyl group (R03706, EC 4.2.2.3). Catalysed by poly(beta-D-mannuronate) lyase: CEW88_18585.
  2-(alpha-D-Mannosyl)-3-phosphoglycerate <=> 2-O-(alpha-D-Mannosyl)-D-glycerate. 2-(alpha-D-Mannosyl)-3-phosphoglycerate + H2O <=> 2-O-(alpha-D-Mannosyl)-D-glycerate + Orthophosphate (R05790, EC 3.1.3.70). Catalysed by mannosyl-3-phosphoglycerate phosphatase: CEW88_05535.
  L-Alanine <=> Pyruvate. L-Alanine + NAD+ + H2O <=> Pyruvate + Ammonia + NADH + H+ (R00396, EC 1.4.1.1). Catalysed by alanine dehydrogenase: ald (CEW88_10585).
  L-Alanine <=> D-Alanine (R00401, EC 5.1.1.1). Catalysed by alanine racemase: alr (CEW88_17690).
  2,3-Dihydroxytoluene <=> 2-Hydroxy-6-keto-2,4-heptadienoate. 2,3-Dihydroxytoluene + Oxygen <=> 2-Hydroxy-6-keto-2,4-heptadienoate (R04089, EC 1.13.11.2). Catalysed by catechol 2,3-dioxygenase: CEW88_04040.
  Formate <=> CO2. Formate + NAD+ <=> H+ + CO2 + NADH (R00519, EC 1.17.1.9). Catalysed by formate dehydrogenase major subunit: CEW88_21005, CEW88_21060; formate dehydrogenase beta subunit: CEW88_21065.
  4-Guanidinobutanamide <=> 4-Guanidinobutanoate. 4-Guanidinobutanamide + H2O <=> 4-Guanidinobutanoate + Ammonia (R03180, EC 3.5.1.4). Catalysed by amidase: CEW88_09700, CEW88_18475.
  4-Guanidinobutanoate <=> 4-Aminobutanoate. 4-Guanidinobutanoate + H2O <=> 4-Aminobutanoate + Urea (R01990, EC 3.5.3.7). Catalysed by guanidinobutyrase: speB (CEW88_17825).
  D-Arginine <=> 5-Guanidino-2-oxopentanoate. D-Arginine + 2-Oxo acid <=> 5-Guanidino-2-oxopentanoate + D-Amino acid (R02924, EC 2.6.1.21). Catalysed by D-alanine transaminase: CEW88_13320.
  L-Arginine <=> 5-Guanidino-2-oxopentanoate. L-Arginine + Pyruvate <=> 5-Guanidino-2-oxopentanoate + L-Alanine (R08197, EC 2.6.1.84). Catalysed by arginine:pyruvate transaminase: CEW88_06400, CEW88_20105.
  Indole <=> L-Tryptophan. L-Serine + Indole <=> L-Tryptophan + H2O (R00674, EC 4.2.1.20). Catalysed by tryptophan synthase alpha chain: CEW88_03610; tryptophan synthase beta chain: trpB.
  3-Dehydroshikimate <=> Shikimate. Shikimate + NAD+ <=> 3-Dehydroshikimate + NADH + H+ (R06847, EC 1.1.1.24). Catalysed by quinate/shikimate dehydrogenase (NAD+): CEW88_16985, CEW88_22640.
  Pyridoxal phosphate <=> Pyridoxamine phosphate. Pyridoxamine phosphate + H2O + Oxygen <=> Pyridoxal phosphate + Ammonia + Hydrogen peroxide (R00277, EC 1.4.3.5). Catalysed by pyridoxamine 5'-phosphate oxidase: pdxH.
  D-Gluconic acid <=> D-Glucono-1,5-lactone. D-Glucono-1,5-lactone + H2O <=> D-Gluconic acid (R01519, EC 3.1.1.17). Catalysed by gluconolactonase: CEW88_16915.
  D-Glucono-1,5-lactone <=> D-Glucose. D-Glucose + Ubiquinone <=> D-Glucono-1,5-lactone + Ubiquinol (R06620, EC 1.1.5.2). Catalysed by quinoprotein glucose dehydrogenase: CEW88_13885, CEW88_21135.
  2-Dehydro-3-deoxy-D-gluconate <=> (4S)-4,6-Dihydroxy-2,5-dioxohexanoate. 2-Dehydro-3-deoxy-D-gluconate + NAD+ <=> (4S)-4,6-Dihydroxy-2,5-dioxohexanoate + NADH + H+ (R01542, EC 1.1.1.127). Catalysed by 2-dehydro-3-deoxy-D-gluconate 5-dehydrogenase: kduD (CEW88_05400).
  O-Phospho-L-serine <=> L-Cysteine. O-Phospho-L-serine + Hydrogen sulfide <=> L-Cysteine + Orthophosphate (R07274, EC 2.5.1.47). Catalysed by cysteine synthase: CEW88_06920, CEW88_17415, cysK.
  Thiamine <=> 5-(2-Hydroxyethyl)-4-methylthiazole + 4-Amino-5-hydroxymethyl-2-methylpyrimidine. Thiamine + H2O <=> 4-Amino-5-hydroxymethyl-2-methylpyrimidine + 5-(2-Hydroxyethyl)-4-methylthiazole + H+ (R02133, EC 3.5.99.2). Catalysed by thiaminase (transcriptional activator TenA): CEW88_22450.
  4-Amino-5-aminomethyl-2-methylpyrimidine <=> 4-Amino-5-hydroxymethyl-2-methylpyrimidine. 4-Amino-5-aminomethyl-2-methylpyrimidine + H2O <=> 4-Amino-5-hydroxymethyl-2-methylpyrimidine + Ammonia (R09993, EC 3.5.99.2). Catalysed by thiaminase (transcriptional activator TenA): CEW88_22450.
  Thymine <=> Thymidine. Thymidine + Orthophosphate <=> Thymine + 2-Deoxy-D-ribose 1-phosphate (R01570, EC 2.4.2.4). Catalysed by thymidine phosphorylase: CEW88_14700.
  Thymidine <=> dTMP. ATP + Thymidine <=> ADP + dTMP (R01567, EC 2.7.1.21). Catalysed by thymidine kinase: CEW88_02865.
  dTTP <=> dTMP. dTTP + H2O <=> dTMP + Diphosphate (R11323, EC 3.6.1.9). Catalysed by nucleoside triphosphate diphosphatase: CEW88_09520.
  Thymidine <=> dTMP. dTMP + H2O <=> Thymidine + Orthophosphate (R01569, EC 3.1.3.5, 3.1.3.89). Catalysed by 5'/3'-nucleotidase: CEW88_17750; 5'-nucleotidase: CEW88_00320; 5'-nucleotidase / UDP-sugar diphosphatase: CEW88_03230.
  3-Hydroxypimeloyl-CoA <=> 3-Oxopimeloyl-CoA. 3-Hydroxypimeloyl-CoA + NAD+ <=> 3-Oxopimeloyl-CoA + NADH + H+ (R05305, EC 1.1.1.35). Catalysed by 3-hydroxyacyl-CoA dehydrogenase / enoyl-CoA hydratase / 3-hydroxybutyryl-CoA epimerase: CEW88_11080; 3-hydroxyacyl-CoA dehydrogenase: CEW88_05475, CEW88_22720, CEW88_23085.
  3-Oxopimeloyl-CoA <=> Glutaryl-CoA. 3-Oxopimeloyl-CoA + CoA <=> Glutaryl-CoA + Acetyl-CoA (R05586, EC 2.3.1.16). Catalysed by acetyl-CoA acyltransferase: CEW88_23080.
  Biotin <=> Biotinyl-5'-AMP. ATP + Biotin <=> Diphosphate + Biotinyl-5'-AMP (R01074, EC 6.3.4.15). Catalysed by BirA family transcriptional regulator, biotin operon repressor / biotin---[acetyl-CoA-carboxylase] ligase: CEW88_09045, CEW88_21045.
  Biotinyl-5'-AMP <=> Holo-[carboxylase]. Biotinyl-5'-AMP + Apo-[carboxylase] <=> AMP + Holo-[carboxylase] (R05145, EC 6.3.4.15). Catalysed by BirA family transcriptional regulator, biotin operon repressor / biotin---[acetyl-CoA-carboxylase] ligase: CEW88_09045, CEW88_21045.
  (S)-Allantoin <=> (R)(-)-Allantoin (R03925, EC 5.1.99.3). Catalysed by allantoin racemase: CEW88_01330.
  Allantoate <=> (S)-Ureidoglycine. Allantoate + H2O <=> (S)-Ureidoglycine + Ammonia + CO2 (R02423, EC 3.5.3.9). Catalysed by allantoate deiminase: CEW88_20285.
  (S)-Ureidoglycine <=> (S)-Ureidoglycolate. (S)-Ureidoglycine + H2O <=> (S)-Ureidoglycolate + Ammonia (R05554, EC 3.5.3.26). Catalysed by (S)-ureidoglycine aminohydrolase: CEW88_14510, CEW88_19980.
  (S)-Ureidoglycolate <=> Urea. (S)-Ureidoglycolate <=> Glyoxylate + Urea (R00776, EC 4.3.2.3). Catalysed by ureidoglycolate lyase: CEW88_14505, CEW88_20015.
  Urea <=> HCO3-. Urea + 2 H2O <=> HCO3- + 2 Ammonia (R13420, EC 3.5.1.5). Catalysed by urease subunit alpha: ureC (CEW88_10335); urease subunit beta: CEW88_10360; urease subunit gamma: CEW88_10365.
  HCO3- <=> CO2. HCO3- + H+ <=> CO2 + H2O (R10092, EC 4.2.1.1). Catalysed by carbonic anhydrase: CEW88_01760.
  Maltose <=> D-Glucose. Maltose + H2O <=> 2 D-Glucose (R00028, EC 3.2.1.20). Catalysed by alpha-glucosidase: CEW88_07125.
  Maltose <=> D-Glucose. Amylose + n D-Glucose <=> n Maltose (R05196, EC 2.4.1.25). Catalysed by 4-alpha-glucanotransferase: malQ.
  S-Adenosyl-L-homocysteine <=> S-Inosyl-L-homocysteine. S-Adenosyl-L-homocysteine + H2O <=> S-Inosyl-L-homocysteine + Ammonia (R00193, EC 3.5.4.28). Catalysed by 5-methylthioadenosine/S-adenosylhomocysteine deaminase: CEW88_20305.
  4a-Hydroxytetrahydrobiopterin <=> Dihydrobiopterin. 4a-Hydroxytetrahydrobiopterin <=> Dihydrobiopterin + H2O (R04734, EC 4.2.1.96). Catalysed by 4a-hydroxytetrahydrobiopterin dehydratase: CEW88_02080.
  Tetrahydrobiopterin <=> 7,8-Dihydrobiopterin. Tetrahydrobiopterin + NADP+ <=> 7,8-Dihydrobiopterin + NADPH + H+ (R11765, EC 1.5.1.3). Catalysed by dihydrofolate reductase: CEW88_15145.
  L-Ornithine <=> L-Proline. L-Ornithine <=> L-Proline + Ammonia (R00671, EC 4.3.1.12). Catalysed by ornithine cyclodeaminase: CEW88_14105.
  Naringenin <=> Naringenin 7-O-beta-D-glucoside. Naringenin 7-O-beta-D-glucoside + H2O <=> Naringenin + beta-D-Glucose (R13081, EC 3.2.1.21). Catalysed by beta-glucosidase: CEW88_07100.
  (S)-4-Hydroxymandelonitrile <=> Dhurrin. Dhurrin + H2O <=> (S)-4-Hydroxymandelonitrile + beta-D-Glucose (R10035, EC 3.2.1.21). Catalysed by beta-glucosidase: CEW88_07100.
  Formaldehyde <=> S-(Hydroxymethyl)glutathione. Glutathione + Formaldehyde <=> S-(Hydroxymethyl)glutathione (R06982, EC 4.4.1.22). Catalysed by S-(hydroxymethyl)glutathione synthase: gfa (CEW88_21860).
  S-(Hydroxymethyl)glutathione <=> S-Formylglutathione. S-(Hydroxymethyl)glutathione + NAD+ <=> S-Formylglutathione + NADH + H+ (R06983, EC 1.1.1.284). Catalysed by S-(hydroxymethyl)glutathione dehydrogenase / alcohol dehydrogenase: CEW88_02405, CEW88_18445, CEW88_21805.
  S-Formylglutathione <=> Formate. S-Formylglutathione + H2O <=> Formate + Glutathione (R00527, EC 3.1.2.12). Catalysed by S-formylglutathione hydrolase: fghA (CEW88_12950), fghA (CEW88_21800).
  D-Galacturonate <=> D-Galactaro-1,5-lactone. D-Galacturonate + NAD+ <=> D-Galactaro-1,5-lactone + NADH + H+ (R10841, EC 1.1.1.203). Catalysed by uronate dehydrogenase: CEW88_05325.
  D-Galactaro-1,5-lactone <=> D-Galactaro-1,4-lactone (R10846, EC 5.4.1.4). Catalysed by D-galactarolactone isomerase: CEW88_05340.
  D-Galactaro-1,4-lactone <=> 5-Dehydro-4-deoxy-D-glucarate (R10847, EC 5.5.1.27). Catalysed by D-galactarolactone cycloisomerase: CEW88_05335.
  Molybdoenzyme molybdenum cofactor <=> Guanylyl molybdenum cofactor. Molybdoenzyme molybdenum cofactor + GTP <=> Guanylyl molybdenum cofactor + Diphosphate (R11581, EC 2.7.7.77). Catalysed by molybdenum cofactor guanylyltransferase: CEW88_21085.
  Molybdoenzyme molybdenum cofactor <=> Cytidylyl molybdenum cofactor. Molybdoenzyme molybdenum cofactor + CTP <=> Cytidylyl molybdenum cofactor + Diphosphate (R11582, EC 2.7.7.76). Catalysed by molybdenum cofactor cytidylyltransferase: CEW88_08445, CEW88_09285.
  Ureidoacrylate <=> Aminoacrylate. Ureidoacrylate + H2O <=> Aminoacrylate + Carbamate (R09980, EC 3.5.1.110). Catalysed by ureidoacrylate peracid hydrolase: CEW88_14430.
  5-Oxoproline <=> L-Glutamate. ATP + 5-Oxoproline + 2 H2O <=> ADP + Orthophosphate + L-Glutamate (R00251, EC 3.5.2.9). Catalysed by 5-oxoprolinase (ATP-hydrolysing) subunit A: CEW88_10165; 5-oxoprolinase (ATP-hydrolysing) subunit C: CEW88_10170.
  Propanoate <=> Propanoyl-CoA. ATP + Propanoate + CoA <=> AMP + Diphosphate + Propanoyl-CoA (R00925, EC 6.2.1.1, 6.2.1.17). Catalysed by acetyl-CoA synthetase: acs, CEW88_09185; propionyl-CoA synthetase: prpE (CEW88_17265).
  D-Tagatose 6-phosphate <=> D-Tagatose 1,6-bisphosphate. D-Tagatose 6-phosphate + ATP <=> D-Tagatose 1,6-bisphosphate + ADP (R03236, EC 2.7.1.11). Catalysed by 6-phosphofructokinase 2: CEW88_01260.
  D-Tagatose 6-phosphate <=> D-Tagatose 1,6-bisphosphate. CTP + D-Tagatose 6-phosphate <=> CDP + D-Tagatose 1,6-bisphosphate (R03237, EC 2.7.1.11). Catalysed by 6-phosphofructokinase 2: CEW88_01260.
  D-Tagatose 6-phosphate <=> D-Tagatose 1,6-bisphosphate. UTP + D-Tagatose 6-phosphate <=> UDP + D-Tagatose 1,6-bisphosphate (R03238, EC 2.7.1.11). Catalysed by 6-phosphofructokinase 2: CEW88_01260.
  D-Tagatose 6-phosphate <=> D-Tagatose 1,6-bisphosphate. ITP + D-Tagatose 6-phosphate <=> IDP + D-Tagatose 1,6-bisphosphate (R03239, EC 2.7.1.11). Catalysed by 6-phosphofructokinase 2: CEW88_01260.
  myo-Inositol 4-phosphate <=> myo-Inositol. myo-Inositol 4-phosphate + H2O <=> myo-Inositol + Orthophosphate (R01186, EC 3.1.3.25). Catalysed by myo-inositol-1(or 4)-monophosphatase: CEW88_13930, CEW88_15225.
  Glycerone <=> Glycerone phosphate. Phosphoenolpyruvate + Glycerone <=> Pyruvate + Glycerone phosphate (R01012, EC 2.7.1.121). Catalysed by phosphoenolpyruvate---glycerone phosphotransferase subunit DhaK: CEW88_19355; phosphoenolpyruvate---glycerone phosphotransferase subunit DhaL: CEW88_19350.
  4-Aminobutyraldehyde <=> 4-Aminobutanoate. 4-Aminobutyraldehyde + NADP+ + H2O <=> 4-Aminobutanoate + NADPH + H+ (R01986, EC 1.2.1.3). Catalysed by aldehyde dehydrogenase (NAD+): CEW88_12450, CEW88_13950, CEW88_14550, CEW88_16075, CEW88_19170, CEW88_21110.
  4-Aminobutyraldehyde <=> 4-Aminobutanoate. 4-Aminobutyraldehyde + NAD+ + H2O <=> 4-Aminobutanoate + NADH + H+ (R02549, EC 1.2.1.19, 1.2.1.3). Catalysed by aldehyde dehydrogenase (NAD+): CEW88_12450, CEW88_13950, CEW88_14550, CEW88_16075, CEW88_19170, CEW88_21110; aminobutyraldehyde dehydrogenase: CEW88_16545.
  Putrescine <=> 4-Aminobutyraldehyde. Putrescine + Pyruvate <=> 4-Aminobutyraldehyde + L-Alanine (R08714, EC 2.6.1.113). Catalysed by putrescine---pyruvate transaminase: CEW88_01410.
  Carboxyspermidine <=> Spermidine. Carboxyspermidine <=> Spermidine + CO2 (R09081, EC 4.1.1.96). Catalysed by carboxynorspermidine decarboxylase: CEW88_20785.
  5-Hydroxy-N-formylkynurenine <=> 5-Hydroxykynurenine. 5-Hydroxy-N-formylkynurenine + H2O <=> 5-Hydroxykynurenine + Formate (R04911, EC 3.5.1.9). Catalysed by arylformamidase: CEW88_00050.
  3,4-Dihydroxymandelaldehyde <=> 3,4-Dihydroxyphenylethyleneglycol. 3,4-Dihydroxyphenylethyleneglycol + NAD+ <=> 3,4-Dihydroxymandelaldehyde + NADH + H+ (R04880, EC 1.1.1.1). Catalysed by S-(hydroxymethyl)glutathione dehydrogenase / alcohol dehydrogenase: CEW88_02405, CEW88_18445, CEW88_21805.
  Creatinine <=> Creatine. Creatinine + H2O <=> Creatine (R01884, EC 3.5.2.10). Catalysed by creatinine amidohydrolase: CEW88_20065, CEW88_20425.
  Creatinine <=> N-Methylhydantoin. Creatinine + H2O <=> N-Methylhydantoin + Ammonia (R02922, EC 3.5.4.21). Catalysed by cytosine/creatinine deaminase: CEW88_05565, CEW88_09840, CEW88_16615, CEW88_20410.
  L-Glutamate 5-semialdehyde <=> L-Glutamate. L-Glutamate 5-semialdehyde + NAD+ + H2O <=> L-Glutamate + NADH + H+ (R00245, EC 1.2.1.88). Catalysed by RHH-type transcriptional regulator, proline utilization regulon repressor / proline dehydrogenase / delta 1-pyrroline-5-carboxylate dehydrogenase: CEW88_11680.
  3'-Phosphoadenylyl sulfate <=> Adenylyl sulfate. 3'-Phosphoadenylyl sulfate + H2O <=> Adenylyl sulfate + Orthophosphate (R00508, EC 3.1.3.7). Catalysed by 3'(2'), 5'-bisphosphate nucleotidase: cysQ (CEW88_02530).
  Galactitol <=> D-Tagatose. Galactitol + NAD+ <=> D-Tagatose + NADH + H+ (R02928, EC 1.1.1.16). Catalysed by galactitol 2-dehydrogenase / sorbitol dehydrogenase: CEW88_07950.
  D-Galactose <=> D-Galactono-1,4-lactone. D-Galactose + NAD+ <=> D-Galactono-1,4-lactone + NADH + H+ (R01094, EC 1.1.1.48). Catalysed by D-galactose 1-dehydrogenase: CEW88_14240.
  D-Galactose <=> D-Galactono-1,4-lactone. D-Galactose + NADP+ <=> D-Galactono-1,4-lactone + NADPH + H+ (R01097, EC 1.1.1.48). Catalysed by D-galactose 1-dehydrogenase: CEW88_14240.
  Arabinan <=> L-Arabinose. Arabinan + H2O <=> Arabinan + L-Arabinose (R01762, EC 3.2.1.55). Catalysed by alpha-L-arabinofuranosidase: CEW88_22875.
  sn-Glycerol 3-phosphate <=> Glycerone phosphate. sn-Glycerol 3-phosphate + NAD+ <=> Glycerone phosphate + NADH + H+ (R00842, EC 1.1.1.94). Catalysed by glycerol-3-phosphate dehydrogenase (NAD(P)+): CEW88_00275, CEW88_07495.
  sn-Glycerol 3-phosphate <=> Glycerone phosphate. sn-Glycerol 3-phosphate + NADP+ <=> Glycerone phosphate + NADPH + H+ (R00844, EC 1.1.1.94). Catalysed by glycerol-3-phosphate dehydrogenase (NAD(P)+): CEW88_00275, CEW88_07495.
  sn-Glycerol 3-phosphate <=> Glycerol. ATP + Glycerol <=> ADP + sn-Glycerol 3-phosphate (R00847, EC 2.7.1.30). Catalysed by glycerol kinase: glpK (CEW88_17375).
  sn-Glycerol 3-phosphate <=> Glycerone phosphate. sn-Glycerol 3-phosphate + FAD <=> Glycerone phosphate + FADH2 (R00848, EC 1.1.5.3). Catalysed by glycerol-3-phosphate dehydrogenase: CEW88_17340.
  sn-Glycerol 3-phosphate <=> 1-Acyl-sn-glycerol 3-phosphate. Acyl phosphate + sn-Glycerol 3-phosphate <=> 1-Acyl-sn-glycerol 3-phosphate + Orthophosphate (R12241, EC 2.3.1.275). Catalysed by acyl phosphate:glycerol-3-phosphate acyltransferase: CEW88_02045.
  N-Acetyl-D-glucosamine 6-phosphate <=> D-Glucosamine 6-phosphate. N-Acetyl-D-glucosamine 6-phosphate + H2O <=> D-Glucosamine 6-phosphate + Acetate (R02059, EC 3.5.1.25). Catalysed by N-acetylglucosamine-6-phosphate deacetylase: nagA (CEW88_17960).
  5-Dehydro-4-deoxy-D-glucuronate <=> (4S)-4,6-Dihydroxy-2,5-dioxohexanoate (R04383, EC 5.3.1.17). Catalysed by 4-deoxy-L-threo-5-hexosulose-uronate ketol-isomerase: CEW88_05395.
  4-Deoxy-L-threo-hex-4-enopyranuronate <=> 5-Dehydro-4-deoxy-D-glucuronate (R13196, EC 4.2.99.25). Catalysed by unsaturated pyranuronate lyase: CEW88_05385.
  CDP-diacylglycerol <=> Phosphatidylglycerophosphate. CDP-diacylglycerol + sn-Glycerol 3-phosphate <=> CMP + Phosphatidylglycerophosphate (R01801, EC 2.7.8.5). Catalysed by CDP-diacylglycerol---glycerol-3-phosphate 3-phosphatidyltransferase: pgsA (CEW88_01525).
  Phosphatidylglycerophosphate <=> Phosphatidylglycerol. Phosphatidylglycerophosphate + H2O <=> Phosphatidylglycerol + Orthophosphate (R02029, EC 3.1.3.27). Catalysed by phosphatidylglycerophosphatase A: CEW88_08205.
  Cardiolipin <=> Phosphatidylglycerol. 2 Phosphatidylglycerol <=> Cardiolipin + Glycerol (R07390, EC 2.7.8.-). Catalysed by cardiolipin synthase A/B: cls (CEW88_11465).
  D-Glucose 6-phosphate <=> D-Glucose. ATP + D-Glucose <=> ADP + D-Glucose 6-phosphate (R00299, EC 2.7.1.2). Catalysed by glucokinase: CEW88_07095.
  D-Glucose 6-phosphate <=> D-Fructose 6-phosphate (R00771, EC 5.3.1.9). Catalysed by glucose-6-phosphate isomerase: CEW88_06970.
  D-Ornithine <=> 5-Amino-2-oxopentanoic acid. D-Ornithine + 2-Oxo acid <=> 5-Amino-2-oxopentanoic acid + D-Amino acid (R02459, EC 2.6.1.21). Catalysed by D-alanine transaminase: CEW88_13320.
  Glutathione <=> Cys-Gly. Glutathione + H2O <=> Cys-Gly + L-Glutamate (R00494, EC 3.4.19.13). Catalysed by gamma-glutamyltranspeptidase / glutathione hydrolase: ggt (CEW88_09975), CEW88_14040, CEW88_15260.
  Cys-Gly <=> Glycine + L-Cysteine. Cys-Gly + H2O <=> L-Cysteine + Glycine (R00899, EC 3.4.11.1, 3.4.11.2). Catalysed by leucyl aminopeptidase: CEW88_01770, CEW88_06350; aminopeptidase N: CEW88_05835.
  Glutathione <=> (5-L-Glutamyl)-L-amino acid. Glutathione + L-Amino acid <=> Cys-Gly + (5-L-Glutamyl)-L-amino acid (R01262, EC 2.3.2.2). Catalysed by gamma-glutamyltranspeptidase / glutathione hydrolase: ggt, CEW88_14040, CEW88_15260.
  Glutathione <=> R-S-Glutathione. RX + Glutathione <=> Halide + R-S-Glutathione (R03522, EC 2.5.1.18). Catalysed by glutathione S-transferase: CEW88_08405, CEW88_09170, CEW88_09495, CEW88_11065, CEW88_12560, CEW88_14590, CEW88_16335, CEW88_16405.
  R-S-Glutathione <=> R-S-Cysteinylglycine. R-S-Glutathione + H2O <=> R-S-Cysteinylglycine + L-Glutamate (R03916, EC 2.3.2.2). Catalysed by gamma-glutamyltranspeptidase / glutathione hydrolase: ggt, CEW88_14040, CEW88_15260.
  R-S-Cysteinylglycine <=> S-Substituted L-cysteine. R-S-Cysteinylglycine + H2O <=> S-Substituted L-cysteine + Glycine (R04951, EC 3.4.11.1, 3.4.11.2). Catalysed by leucyl aminopeptidase: CEW88_01770, CEW88_06350; aminopeptidase N: CEW88_05835.
  Glutathione disulfide <=> Glutathione. 2 Glutathione + NADP+ <=> Glutathione disulfide + NADPH + H+ (R00115, EC 1.8.1.7). Catalysed by glutathione reductase (NADPH): CEW88_09790.
  Glutathione <=> 5-Oxoproline + Cys-Gly. Glutathione <=> Cys-Gly + 5-Oxoproline (R11861, EC 4.3.2.7). Catalysed by glutathione-specific gamma-glutamylcyclotransferase: CEW88_01965, CEW88_10960.
  Glutathione disulfide <=> Glutathione. Hydrogen peroxide + 2 Glutathione <=> Glutathione disulfide + 2 H2O (R00274, EC 1.11.1.9). Catalysed by glutathione peroxidase: CEW88_05605.
  Glutathione disulfide <=> Glutathione. 2 Glutathione + ROOH <=> Glutathione disulfide + H2O + ROH (R12578, EC 1.11.1.27). Catalysed by glutaredoxin/glutathione-dependent peroxiredoxin: CEW88_02075.
  L-Fucose <=> L-Fucono-1,5-lactone. L-Fucose + NAD+ <=> L-Fucono-1,5-lactone + NADH + H+ (R08926, EC 1.1.1.122). Catalysed by D-threo-aldose 1-dehydrogenase: CEW88_19320, CEW88_21375.
  (R)-2,3-Dihydroxypropane-1-sulfonate <=> (2R)-3-Sulfolactate. (R)-2,3-Dihydroxypropane-1-sulfonate + 2 NAD+ + H2O <=> (2R)-3-Sulfolactate + 2 NADH + 2 H+ (R09545, EC 1.1.1.308). Catalysed by sulfopropanediol 3-dehydrogenase: hisD (CEW88_04375), hisD (CEW88_22695).
  Peptide <=> L-Proline. Peptide + H2O <=> L-Proline + Peptide (R00135, EC 3.4.11.5). Catalysed by proline iminopeptidase: pip (CEW88_00405).
  (R)-Malate <=> Pyruvate. (R)-Malate + NAD+ <=> Pyruvate + CO2 + NADH + H+ (R00215, EC 1.1.1.83). Catalysed by tartrate dehydrogenase/decarboxylase / D-malate dehydrogenase: CEW88_19275.
  4-Hydroxy-2-oxoglutarate <=> Glyoxylate. 4-Hydroxy-2-oxoglutarate <=> Pyruvate + Glyoxylate (R00470, EC 4.1.3.42). Catalysed by 2-dehydro-3-deoxyphosphogluconate aldolase / (4S)-4-hydroxy-2-oxoglutarate aldolase: CEW88_16325.
  L-Asparagine <=> L-Aspartate. L-Asparagine + H2O <=> L-Aspartate + Ammonia (R00485, EC 3.5.1.1). Catalysed by L-asparaginase: CEW88_17035; L-asparaginase / beta-aspartyl-peptidase: CEW88_19810, CEW88_20045.
  Nitrile <=> Ammonia. Nitrile + 2 H2O <=> Carboxylate + Ammonia (R00540, EC 3.5.5.1). Catalysed by nitrilase: CEW88_08565, CEW88_19585.
  ITP <=> IMP. ITP + H2O <=> IMP + Diphosphate (R00720, EC 3.6.1.66). Catalysed by XTP/dITP diphosphohydrolase: rdgB; nucleoside triphosphate diphosphatase: CEW88_09520.
  ITP <=> IDP. ATP + IDP <=> ADP + ITP (R00722, EC 2.7.4.6). Catalysed by nucleoside-diphosphate kinase: CEW88_06380.
  Ethanol <=> Acetaldehyde. Ethanol + NAD+ <=> Acetaldehyde + NADH + H+ (R00754, EC 1.1.1.1). Catalysed by S-(hydroxymethyl)glutathione dehydrogenase / alcohol dehydrogenase: CEW88_02405, CEW88_18445, CEW88_21805.
  Mannitol <=> D-Fructose. Mannitol + NAD+ <=> D-Fructose + NADH + H+ (R00868, EC 1.1.1.67). Catalysed by mannitol 2-dehydrogenase: CEW88_07945.
  D-Sorbitol <=> D-Fructose. D-Sorbitol + NAD+ <=> D-Fructose + NADH + H+ (R00875, EC 1.1.1.-). Catalysed by galactitol 2-dehydrogenase / sorbitol dehydrogenase: CEW88_07950.
  D-Ribose <=> D-Ribose 5-phosphate. ATP + D-Ribose <=> ADP + D-Ribose 5-phosphate (R01051, EC 2.7.1.15). Catalysed by ribokinase: CEW88_00540.
  ADP-ribose <=> D-Ribose 5-phosphate. ADP-ribose + H2O <=> AMP + D-Ribose 5-phosphate (R01054, EC 3.6.1.13, 3.6.1.-). Catalysed by ADP-ribose diphosphatase: CEW88_06915.
  O-Acetyl-L-homoserine <=> L-Homocysteine. O-Acetyl-L-homoserine + Hydrogen sulfide <=> L-Homocysteine + Acetate (R01287, EC 2.5.1.49). Catalysed by O-acetylhomoserine (thiol)-lyase: CEW88_21330.
  Acyl-[acyl-carrier protein] <=> trans-2,3-Dehydroacyl-[acyl-carrier protein]. Acyl-[acyl-carrier protein] + NADP+ <=> trans-2,3-Dehydroacyl-[acyl-carrier protein] + NADPH + H+ (R01404, EC 1.3.1.10). Catalysed by enoyl-[acyl-carrier protein] reductase I: CEW88_07590, CEW88_11545.
  5-Methylcytosine <=> Thymine. 5-Methylcytosine + H2O <=> Thymine + Ammonia (R01411, EC 3.5.4.1). Catalysed by cytosine/creatinine deaminase: CEW88_05565, CEW88_09840, CEW88_16615, CEW88_20410.
  1,4-beta-D-Xylan <=> D-Xylose. D-Xylose + 1,4-beta-D-Xylan <=> 1,4-beta-D-Xylan + H2O (R01433, EC 3.2.1.37). Catalysed by xylan 1,4-beta-xylosidase: CEW88_18390.
  D-Xylonate <=> 2-Dehydro-3-deoxy-D-xylonate. D-Xylonate <=> 2-Dehydro-3-deoxy-D-xylonate + H2O (R02429, EC 4.2.1.82). Catalysed by xylonate dehydratase: CEW88_03700.
  D-Xylose <=> D-Xylulose (R01432, EC 5.3.1.5). Catalysed by xylose isomerase: xylA.
  Cob(I)alamin <=> Cobamide coenzyme. ATP + Cob(I)alamin <=> Triphosphate + Cobamide coenzyme (R01492, EC 2.5.1.17). Catalysed by cob(I)alamin adenosyltransferase: CEW88_12380; cob(I)alamin adenosyltransferase: cobO.
  Deoxycytidine <=> dCMP. dCMP + H2O <=> Deoxycytidine + Orthophosphate (R01664, EC 3.1.3.5, 3.1.3.89). Catalysed by 5'/3'-nucleotidase: CEW88_17750; 5'-nucleotidase: CEW88_00320; 5'-nucleotidase / UDP-sugar diphosphatase: CEW88_03230.
  Butanoic acid <=> Butanoyl-CoA. Butanoyl-CoA + Acetate <=> Butanoic acid + Acetyl-CoA (R01179, EC 2.8.3.8). Catalysed by acetate CoA/acetoacetate CoA-transferase alpha subunit: CEW88_00975; acetate CoA/acetoacetate CoA-transferase beta subunit: CEW88_00980.
  Pyridoxal <=> Pyridoxamine. Pyridoxamine + H2O + Oxygen <=> Pyridoxal + Ammonia + Hydrogen peroxide (R01710, EC 1.4.3.5). Catalysed by pyridoxamine 5'-phosphate oxidase: pdxH.
